One subsystem of KEGG-1 (Salb-GEM), a genome-scale metabolic model of Streptomyces albus J1074: 8 reactions and 6 genes.

reaction | equation | compartment | EC | gene rule | PMID
5'-deoxy-5-fluorouridine:phosphate deoxy-alpha-D-ribosyltransferase | Orthophosphate + 5'-Deoxy-5-fluorouridine -> 5-FU + 5-Deoxyribose-1-phosphate | system | 2.4.2.4 | WP_003948393.1 | -
5-fluorodeoxyuridine:phosphate deoxy-alpha-D-ribosyltransferase | 2-Deoxy-D-ribose 1-phosphate + 5-FU <-> Orthophosphate + 5-Fluorodeoxyuridine | system | 2.4.2.4 | WP_003948393.1 | -
5,6-dihydro-5-fluorouracil amidohydrolase | H2O + 5,6-Dihydro-5-fluorouracil -> alpha-Fluoro-beta-ureidopropionic acid | system | 3.5.2.2 | WP_003951863.1 | -
6-thioinosine 5'-monophosphate:diphosphate phospho-D-ribosyltransferase | 5-Phospho-alpha-D-ribose 1-diphosphate + 6-Mercaptopurine -> Diphosphate + 6-Thioinosine-5'-monophosphate | system | 2.4.2.8 | WP_008406585.1 | -
6-thioinosine 5'-monophosphate:NAD+ oxidoreductase | H2O + NAD+ + 6-Thioinosine-5'-monophosphate -> NADH + H+ + 6-Thioxanthine 5'-monophosphate | system | 1.1.1.205 | WP_003948566.1 or WP_003947000.1 | -
6-thioxanthine 5'-monophosphate:L-glutamine amido-ligase (AMP-forming) | H2O + ATP + L-Glutamine + 6-Thioxanthine 5'-monophosphate -> Diphosphate + AMP + L-Glutamate + 6-Thioguanosine monophosphate | system | 6.3.5.2 | WP_003948547.1 | -
6-methylthiopurine 5'-monophosphate ribonucleotide:diphosphate phospho-D-ribosyltransferase | 5-Phospho-alpha-D-ribose 1-diphosphate + 6-Methylmercaptopurine -> Diphosphate + 6-Methylthiopurine 5'-monophosphate ribonucleotide | system | 2.4.2.8 | WP_008406585.1 | -
6-thioguanosine monophosphate:diphosphate phospho-D-ribosyltransferase | 5-Phospho-alpha-D-ribose 1-diphosphate + Thioguanine -> Diphosphate + 6-Thioguanosine monophosphate | system | 2.4.2.8 | WP_008406585.1 | -

Subsystem: Drug metabolism - other enzymes